Naphthalene degradation in Acinetobacter baumannii AB 2008 23 01 01 7
Subsystem of AGORA2 Acinetobacter baumannii AB 2008 23 01 01 7, a genome-scale metabolic model of Acinetobacter baumannii AB 2008 23 01 01 7, version 2.01. It holds 4 reactions and 2 genes.

- 4-Hydroxymethylsalicylate + 2 H+ + NADH + O2 => 4-Hydroxymethylcatechol + CO2 + H2O + NAD+ in the cytosol. salicylate,NADH:oxygen oxidoreductase (EC 1.14.13.1), encoded by B757_RS0103850.
- 2 H+ + m-Cresotic acid + NADH + O2 => 4-Methylcatechol + CO2 + H2O + NAD+ in the cytosol. salicylate,NADH:oxygen oxidoreductase (EC 1.14.13.1), encoded by B757_RS0103850.
- Naphthyl-2-methyl-succinic acid + Succinyl-CoA <=> Naphthyl-2-methyl-succinyl-CoA + Succinate in the cytosol. Acetyl-CoA:acetoacetyl-CoA transferase, alpha subunit (EC 2.8.3.8) (EC 2.8.3.-), encoded by B757_RS0119665 and unknown gene.
- 3-Methylsalicylate + 2 H+ + NADH + O2 => 3-Methylcatechol + CO2 + H2O + NAD+ in the cytosol. salicylate,NADH:oxygen oxidoreductase (EC 1.14.13.1), encoded by B757_RS0103850.

Genes: B757_RS0103850, B757_RS0119665